One subsystem of 964.22 (emmamglass/ProbioticsAndWomensHealth), a genome-scale metabolic model of Herbaspirillum seropedicae: 6 reactions and 9 genes.
The model file names no subsystems; reactions are grouped by the subsystem or pathway that their identifiers have in BiGG, VMH, KEGG or MetaCyc, so a group may be only a fragment of its pathway.
Gene identifiers with a prefix, such as pfu:PF0285, appear to be sequence matches in KEGG and can belong to other species.

- 6-Thioinosine 5'-monophosphate + H2O + NAD ⇌ 6-Thioxanthine 5'-monophosphate + NADH + H+ in the cytosol. 6-thioinosine 5'-monophosphate:NAD+ oxidoreductase (EC 1.1.1.205), encoded by pfu:PF0285 or hse:Hsero_2205 or metf:CFE53_00535.
- H2O + ATP + L-Glutamine + 6-Thioxanthine 5'-monophosphate ⇌ 6-Thioguanosine monophosphate + PPi + AMP + L-Glutamate + 3 H+ in the cytosol. 6-Thioxanthine 5'-Monophosphate:L-Glutamine Amido-Ligase (Amp-Forming) (EC 6.3.5.2), encoded by hse:Hsero_2206 or hse:Hsero_0509 or hse:Hsero_2235 or hse:Hsero_0044.
- S-Adenosyl-L-methionine + 6-Thioguanosine monophosphate ⇌ 6-Methylthioguanosine monophosphate + S-Adenosyl-homocysteine + H+ in the cytosol. S-Adenosyl-L-Methionine:6-Thioguanosine Monophosphate S-Methyltransferase (EC 2.1.1.67), encoded by hse:Hsero_3797.
- S-Adenosyl-L-methionine + 6-Thioinosine 5'-monophosphate ⇌ 6-Methylthioinosine-5'-monophosphate + S-Adenosyl-homocysteine + H+ in the cytosol. S-Adenosyl-L-Methionine:6-Thioinosine 5'-Monophosphate S-Methyltransferase (EC 2.1.1.67), encoded by hse:Hsero_3797.
- 5'-Deoxy-5-fluorocytidine + H2O + H+ ⇌ Doxifluridine + NH3 in the cytosol. 5'-deoxy-5-fluorocytidine aminohydrolase (EC 3.5.4.5), encoded by dau:Daud_2046.
- Thiopurine + S-Adenosyl-L-methionine → Thiopurine S-methylether + S-Adenosyl-homocysteine + H+ in the cytosol. S-Adenosyl-L-methionine:thiopurine S-methyltransferase (EC 2.1.1.67), encoded by hse:Hsero_3797.

Subsystem: Drug metabolism - other enzymes